One subsystem of AGORA2 Streptococcus agalactiae GB00018, a genome-scale metabolic model of Streptococcus agalactiae GB00018, version 2.01: 480 reactions and 120 genes.

- ATP + Water -> ADP + proton + hydrogenphosphate in the cytosol. Demand for ATP, Cytosolic, no gene assigned. MetaNetX MNXR892.
- -> DNA replication in the cytosol. DNA replication, encoded by unknown gene and (SAG0304_RS111110 or WP_001152978.1) and SAG0304_RS112105 and (SAG0304_RS110790 or WP_000246611.1) and SAG0304_RS116660 and SAG0304_RS117965 and (SAG0304_RS112440 or WP_000134193.1 or QOR44_RS03030) and (SAG0304_RS115885 or WP_000734875.1) and SAG0304_RS111800 and (SAG0304_RS118925 or dnaA) and SAG0304_RS111510 and SAG0304_RS114385 and unknown gene and SAG0304_RS115110 and SAG0304_RS116585 and (SAG0304_RS119530 or SAG0304_RS111205) and SAG0304_RS117360 and (SAG0304_RS114290 or WP_000351874.1) and SAG0304_RS116655 and SAG0304_RS118920 and (SAG0304_RS114295 or WP_000221690.1) and SAG0304_RS111605 and SAG0304_RS114170.
- -> Protein biosynthesis in the cytosol. Protein biosynthesis, encoded by SAG0304_RS113945 and SAG0304_RS115985 and SAG0304_RS115975 and SAG0304_RS115595 and SAG0304_RS116030 and SAG0304_RS116965 and SAG0304_RS119130 and SAG0304_RS116470 and SAG0304_RS116020 and SAG0304_RS112540 and SAG0304_RS117520 and SAG0304_RS116060 and SAG0304_RS112565 and SAG0304_RS117860 and (fmt or SAG0304_RS115105) and SAG0304_RS115325 and unknown gene and SAG0304_RS114455 and SAG0304_RS112170 and SAG0304_RS118980 and SAG0304_RS119320 and SAG0304_RS115980 and SAG0304_RS116055 and SAG0304_RS115965 and SAG0304_RS115940 and SAG0304_RS111415 and SAG0304_RS117595 and SAG0304_RS117355 and SAG0304_RS119315 and SAG0304_RS111980 and SAG0304_RS116010 and SAG0304_RS115605 and SAG0304_RS119585 and SAG0304_RS115670 and SAG0304_RS118865 and unknown gene and SAG0304_RS117815 and SAG0304_RS115665 and SAG0304_RS113725 and SAG0304_RS117785 and SAG0304_RS113955 and SAG0304_RS116050 and SAG0304_RS117085 and SAG0304_RS118595 and SAG0304_RS116045 and SAG0304_RS119350 and SAG0304_RS117080 and SAG0304_RS116025 and SAG0304_RS119325 and SAG0304_RS115970 and SAG0304_RS115895 and SAG0304_RS119330 and SAG0304_RS112605 and SAG0304_RS116005 and SAG0304_RS111405 and SAG0304_RS115925 and SAG0304_RS118260 and SAG0304_RS111690 and SAG0304_RS115315 and SAG0304_RS115995 and SAG0304_RS119115 and SAG0304_RS116015 and SAG0304_RS118060 and SAG0304_RS119590 and SAG0304_RS111160 and SAG0304_RS116000 and SAG0304_RS117365 and SAG0304_RS114605 and SAG0304_RS115960 and SAG0304_RS112600 and SAG0304_RS112800 and SAG0304_RS115935 and SAG0304_RS116035 and SAG0304_RS113950 and SAG0304_RS116040 and (SAG0304_RS117160 or SAG0304_RS115990) and SAG0304_RS115545.
- -> RNA transcription in the cytosol. RNA transcription, encoded by SAG0304_RS112910 and (SAG0304_RS115880 or rpoD) and SAG0304_RS118585 and SAG0304_RS118580 and SAG0304_RS115930 and (WP_000754611.1 or SAG0304_RS113055) and SAG0304_RS119770 and SAG0304_RS112130 and SAG0304_RS112110 and SAG0304_RS115515 and SAG0304_RS112125 and unknown genes.
Boundary reactions, cytosol, leaves the system: 5-deoxyribose; 5-Methylthio-D-ribose; Hydroquinone; Sodium; Biotin; 5-Deoxyadenosine; teichuronic acid (GlcA + GalNac, 45 repeating unit).
Boundary reactions, cytosol, both ways: 4,5-dihydroxy-2,3-pentanedione; Produced biomass; Peptidoglycan polymer (n-1 subunits); Sulfur.
Boundary reactions, extracellular space, both ways: 1-hydroxy S-ibuprofen; 1-hydroxy S-ibuprofen-glucuronide; 1-OH-midazolam-glucuronide; 1-OH-midazolam; meso-2,6-Diaminoheptanedioate; 2-hydroxy-atorvastatin-acid / ortho-hydroxy-atorvastatin acid; 2-hydroxy-atorvastatin-acyl-glucuronide; 2-hydroxy-atorvastatin-lactone / ortho-hydroxy-atorvastatin lactone; 2-hydroxy-atorvastatin-lactone-glucuronide; 2-hydroxy-S-ibuprofen; 2-hydroxy S-ibuprofen-glucuronide; 2-Hydroxycarbamazepine; 2-Hydroxy Carbamazepine Glucuronide; 2-Hydroxymetronidazole; 2-Hydroxymetronidazole Glucuronide; 3-hydroxy S-ibuprofen; 3-hydroxy S-ibuprofen-glucuronide; 3-methoxy-acetaminophen; 3-Hydroxycarbamazepine; 3-Hydroxy Carbamazepine Glucuronide; 3-Hydroxydesloratadine; 3-Hydroxydesloratadine Glucuronide; 3-Hydroxy N-Desethylamiodarone (3-Hydroxy_MDEA) (M8); 3-Hydroxy N-Desethylamiodarone Glucuronide (3-Hydroxy_MDEA_Glc) (M15); 3-Hydroxymorphinan; 3-Hydroxymorphinan O-Glucuronide; 4-Amino-5-hydroxymethyl-2-methylpyrimidine; 4-Dehydroxytempol; 4-Dehydroxytempol 1-O-Glucuronide; 4-OH-midazolam-glucuronide; 4-Hydroxydiclofenac; 4-Hydroxydiclofenac Glucuronide; 4-Hydroxybenzyl Ketoprofen; 4-Hydroxybenzyl Ketoprofen Glucuronide; 4-Hydroxy Levamisole (M1); 4-Hydroxy Levamisole Glucuronide; 4-Hydroxymethamphetamine; 4-Hydroxymethamphetamine Glucuronide; 4-Hydroxypropanolol; 4-Hydroxypropranolol Glucuronide; 4-Hydroxytriazolam; 4-Hydroxy Triazolam Glucuronide; 4-Hydroxyvoriconazole; 4-Hydroxyvoriconazole Glucuronide; 4-OH-midazolam; 5-Hydroxy-Sulfapyridine; 5-Hydroxy-Sulfapyridine-O-Glucuronide; 5-hydroxy-fluvastatin; 5-hydroxy-fluvastatin-glucuronide; 6-beta-OH-gliclazide; 6-beta-OH-gliclazide-glucuronide; 6-hydroxy-fluvastatin; 6-hydroxy-fluvastatin-glucuronide; 7-Aminoclonazepam; 7-beta-OH-gliclazide; 7-beta-OH-gliclazide-glucuronide; 7-hydroxy-Efavirenz; 7-hydroxy-Efavirenz Glucuronide; 8,14-Dihydroxyefavirenz; 8,14-Dihydroxyefavirenz Glucuronide; 8-hydroxy-Efavirenz; 8-hydroxy-Efavirenz Glucuronide; chenodeoxycholate; N-Hydroxylated Phenacetin; N-Hydroxylated Phenacetin Glucuronide; R-6-Hydroxywarfarin; R-6-Hydroxywarfarin Glucuronate; R-7-Hydroxywarfarin; R-7-Hydroxy Warfarin Glucuronate; R-8-Hydroxywarfarin; R-8-Hydroxywarfarin Glucuronate; S-4-Hydroxywarfarin; S-4-Hydroxywarfarin Glucuronate; S-6-Hydroxywarfarin; S-6-Hydroxywarfarin Glucuronate; Acetate; Acetyl 4-Aminobenzoylglycine; Acetyl 4-Aminobenzoylglycine Glucuronide; Acetaldehyde; N-acetyl-D-glucosamine; acetaminophen/ paracetamol; Acetaminophen Glucuronide; Acetaminophen glucuronide; N-acetylneuraminate; (R)-Acetoin; Adenine; Adenosylcobalamin; L-alanine; L-alanyl-L-aspartate; L-alanyl-L-glutamine; L-alanyl-L-glutamate; L-alanylglycine; L-alanyl-L-histidine; L-alanyl-L-leucine; L-alanyl-L-threonine; 4-Hydroxyalprazolam; 4-Hydroxyalprazolam Glucuronide; Alpha-Hydroxyalprazolam; Alpha-Hydroxyalprazolam Glucuronide; Desmethylalfentanil (AM14); Desmethylalfentanil Glucuronide (AM14 Glucuronide); AM1c (cyclosporine); AM1c-glucuronide (cyclosporine); N-(4-Hydroxyphenyl)Propanamide (AM5); N-(4-Hydroxyphenyl)Propanamide Glucuronide (AM5 Glucuronide); Desmethylnoralfentanil (AM6); Desmethylnoralfentanil Glucuronide (AM6 Glucuronide); Amiodarone; Carboxylamiodarone (M12); Carboxylamiodarone Glucuronide (M19); Amiodarone Glucuronide (M16); 4-Aminobenzoylglycine; 4-Aminobenzoylglycine Glucuronide; Oxidation Product Of M3 M6; Amantadine M6 Glucuronide; 7-Amino Nitrozepam; L-arabinose; Arbutin; L-arginine; Arsenobetaine; L-asparagine; L-aspartate; atorvastatin-acid; atorvastatin-acyl-glucuronide / G2; atorvastatin-ether-glucuronide -G1; atorvastatin-lactone; atorvastatin-lactone-ether-glucuronide / G3; (Bis-(P-Hydroxyphenyl)-Pyridyl-2-Methane; Bis-(P-Hydroxy-Phenyl)-Pyridyl-2-Methane Glucuronide; BILR 355; BILR M10; BILR M12; BILR M14; BILR M15; BILR M16; BILR M7; Bosentan; Bosentan Glucuronide; Biotin; benzoate; Benzoic Acid Glucuronide; calcium(2+); S-carboxy ibuprofen; S-carboxy ibuprofen glucuronide; Carbamazepine; Carbamazepine Glucuronide; Cadmium; CD6168; CD6168 Glucuronide; cellobiose.
Boundary reactions, extracellular space, both ways: L-cysteinylglycine; Chloramphenicol; Chloramphenicol 3-Glucuronide; Choline; Cholate; Choline sulfate; Citrate; Chloride; Celecoxib; Carboxycelecoxib; Carboxycelecoxib Glucuronide; Celecoxib Glucuronide; Clopidogrel Carboxylic Acid; Clopidogrel Acyl-Beta-D-Glucuronide; Carbon dioxide; Co2+; L-Carnitine; cerivastatin-M1; cerivastatin-M23; crotonobetaine; Cu2+; cerivastatin-M1-glucuronide; cerivastatin-M23-glucuronide; L-cysteine; Clonazepam; Deaminated Amiodarone (M5); Deaminated Amiodarone Glucuronide (M14); Diclofenac; Diclofenac Acyl Glucuronide; deoxycholic acid; Di-N-Desethylamiodarone (DDEA); Di-N-Desethylamiodarone Glucuronide Conjugate (DDEA_Glc); Desmethylastemizole; Desmethylastemozole Glucuronide; Gemcitabine; 2,2-Difluorodeoxyuridine; glycochenodeoxycholate; 1,4-Dihydroxy-2-naphthoate; Diacetyl; Digoxin; Digoxin 16-Glucuronide; Deleobuvir; Deleobuvir Glucuronide; 5-O-Desmethyl Donepezil; 6-O-Desmethyldonepezil; Donepezil Metabolite M11; Donepezil Metabolite M12; Donepezil Metabolite M13; Donepezil Metabolite M14; Donepezil Metabolite M9; Etravarine Dihydroxylated (M4, M5, M6); Etravarine Dihydroxylated Glucuronide; Dihydroxyvoriconazole; Dihydroxyvoriconazole Glucuronide; 2-deoxy-D-ribose; Dextrorphan; Dextrorphan O-Glucuronide; Efavirenz; Efavirenz Glucuronide; Eltrombopag; Eltrombopag Glucuronide (M2); Eltrombopag M3 (Glucuronide Conjugate); Eltrombopag M4 (Glucuronide Conjugate); Estradiol c; 17beta-estradiol 3-glucosiduronic acid; Estriol c; 16-Glucuronide-estriol; Estrone cytosol; estrone 3-glucosiduronic acid; Ethanol; Ezetimibe; Ezetimibe Glucuronide; Fe2+; Fe3+; Ferrichrome; Folate; Formate; D-Fructose; fluvastatin; fluvstatin-glucuronide; des-isopropyl-dihydro-fluvastatin-tetranor; des-isopropyl-dihydro-fluvastatin-tetranor-glucuronide; D-Galactose; galactitol; D-Glucosamine; gamma-butyrobetaine; glycocholate; glucuronide-conjugate of 3-methoxy-acetaminophen; D-glucose; D-glucuronate; L-glutamine; Galantamine; Galantamine Glucuronide; L-glutamate; Glycine; Glycyl-L-asparagine; Glycyl-L-aspartate; glycine betaine; Glycerol; Glycerol 3-phosphate; Gly-Cys; Glycyl-L-glutamine; Glycyl-L-glutamate; Glycylleucine; Glycyl-L-methionine; Glycylphenylalanine; Glycylproline; Glycyl-L-tyrosine; Gemfibrozil; Gemfibrozil 1-O-Beta-Glucuronide; Gemfibrozil M1 (4-Ring Hydroxylated Metabolite); Gemfibrozil M2 (Benzyl Alcohol Metabolite); Gemfibrozil M3 (Benzoic Acid Metabolite); M3 Glucuronide; M2 Glucuronide; M1 Glucuronide; glucuronide-thiomethyl-acetaminophen conjugate; proton; Water; Hydrogen sulfide; L-histidine; Hesperetin; Hesperetin 3,7-Diglucuronide; Hesperetin 3-O-Glucuronide (Aglycone Of Hesperidin); Hesperetin 3-O-Sulfate; Hesperetin 3-O-Glucuronide 7-Sulfate; Hesperetin 7-O-Glucuronide (Aglycone Of Hesperidin); Hesperetin 7-O-Sulfate; Hesperetin 7-O-Glucuronide 3-Sulfate; ibuprofen-S; ibuprofen acyl glucuronide; L-isoleucine; Indomethacin; Indomethacin Glucuronide; Indinavir; Indanyl Glucuronide M1; Isosorbide 5-Mononitrate; Isosorbide 5-Mononitrate 2-Beta-D-Glucuronide; potassium; Ketoprofen (2-(3-Benzoylphenyl)Propionic Acid); Ketoprofen Glucuronide; D-lactate; L-lactate; L-leucine; Losartan-E3174/ losartan-M6; Losartan; Losartan-N1-glucuronide; Losartan-M4 (glucuronide derivative); Losartan-N2-glucuronide / Losartan-M7; L-lysine.
Boundary reactions, extracellular space, both ways: Maltose; Maltohexaose; maltotriose; D-Mannose; Midazolam; Midazolam Glucuronide; Midazolam-Glucuronide; D-Methionine; L-methionine; L-methionyl-L-alanine; L-methionine-R-sulfoxide; L-Methionine Sulfoxide; magnesium; Misonidazole; Misonidazole Glucuronide; Mn2+; D-Mannitol; Menaquinone 7; Menaquinone 8; Morphine; Morphine 3-Glucuronide; Morphine 6-Glucuronide; Metronidazole; Metronidazole Beta-D-Glucuronide; Sodium; Nicotinate; Nitrosochloramphenicol; Ammonium; Nisoldipine (M5); Nisoldipine (M5) Glucuronide; Norverapamil; Norverapamil Glucuronide; Nitrazepam, Benzalin, Neozepam; O2; O-Desmethylepigalantamine; O-Desmethylepigalantamine Glucuronide; O-Desmethylgalantamine; O-Desmethylgalantamine Glucuronide; Etravarine Monohydroxylated (M1, M2, M3); Etravarine Monohydroxylated Glucuronide (M7); P-Hydroxyphenobarbital; Phenobarbital O-Glucuronide; Ornithine; L-phenylalanine; Protoheme; p-hydroxyphenylpropionic acid; 3-(3-Hydroxyphenyl)Propionate Glucuronide; Phenacetin Glucuronide; hydrogenphosphate; (R)-Pantothenate; L-proline; Probenecid; Probenecid Acyl Beta-D-Glucuronide; Prontosil; Prontosil Glucuronide; Propranolol; Propranolol Glucuronide; Paroxetine Mi; Paroxetine Mii; Paroxetine Mii Glucuronide; Paroxetine Mi Glucuronide; Putrescine; pitavastatin; pitavastatin-glucuronide; pullulan (n=1200 repeat units, alpha-1,4 and alph-1,6 bounds); pravastatin; pravastatin glucuronide; Ubiquinone-8; R406; Lactam N-Glucuronide Of R406; R529; Glucuronide R529; Regorafenib; regorafenib-N-ß-glucuronide; Repaglinide; Repaglinide Acyl-Beta-D-Glucuronide; D-ribose; Riboflavin; SKF 104557 (N-Despropyl Ropinirole); SKF 104557 Carbamyl Glucuronide; SKF 96990; SKF 96990 Glucuronide; Hydroxy Ropinirole; SKF 89124 Glucuronide; rosuvastatin; rosuvastatin-glucuronide; Salicin; Sb-611855 (Intermediate Of M3); Sb_Y (Intermediate Of M4); D-glucitol; SCH 488128; SCH 57871; SCH 57871 Glucuronide; L-serine; Nw 1689 (N-Dealkylated Safinamide); Nw 1689 Acyl Glucuronide; Sulfathiazole; Sulfathiazole Glucuronide; simvastatin-acyl-glucuronide; 2-Sulfamoylacetylphenol; 2-Sulfamoylacetylphenol Glucuronide; simvastatin dihydroxy acid form; SN-38; SN38 glucuronide; sulfate; Spermidine; Sulfinpyrazone; Sulfinpyrazone Glucuronide; Sulfinpyrazone Sulfone; Sulfinpyrazone Sulfone Glucuronide; Sitagliptin; Sitagliptin M3 (Ether Glucuronide Conjugate Of A Hydroxylated Derivative); Sitagliptin M4 (N-Carbomyl Glucuronide Conjugate); Succinate; Sucrose; N-(2-Methyl-3-Chlorophenyl)-Anthranilic Acid; Taurine; taurocholate; taurochenodeoxycholate; Taurodeoxycholic acid; Troglitazone; Troglitazone Glucuronide; Thiamin; L-threonine; thiomethyl-sulphoxide-conjugate-acetaminophen; Tolfenamic Acid; Tolfenamic Acid 1A; Tolfenamic Acid 1B; Tolfenamic Acid 1X; Tolfenamic Acid 2; Tolfenamic Acid 2A; Tolfenamic Acid 3; Tolfenamic Acid 4; N-(2-Hydroxymethyl-3-Chlorophenyl)-Anthranilic Acid; N-(2-Hydroxymethyl-3-Chloro-4-Hydroxyphenyl)-Anthranilic Acid; N-(2-Formyl-3-Chlorophenyl) Anthranilic Acid; N-(2-Methyl-3- Chloro-4-Hydroxyphenyl)-Anthranilic Acid; Tolfenamic Acid M4A; N-(2-Methyl-3-Chloro-5-Hydroxyphenyl)-Anthranilic Acid; Tolfenamic Acid M5A; Tolfenamic Acid M5B; N-(2-Carboxy-3-Chlorophenyl)-Anthranilic Acid; N-(2-Methyl-3-Chloro-4-Metoxyphenyl)-Anthranilic Acid; Telmisartan; Telmisartan Glucuronide; thiomethyl-conjugate-acetaminophen; Tolcapone; Tolcapone N-Acetyl Amino Metabolite; Tolcapone N-Acetyl Amino Glucuronide; Tolcapone Amine Derivative.
Boundary reactions, extracellular space, both ways: Tolcapone Amine Glucuronide; Tolcapone 3-Beta-D-Glucuronide; Tempol 1-O-Glucuronide And 4-O-Glucoside; Tempol 4-O-Glucoside; Tempol 4-O-Glucuronide; Tempol Hydroxylamine; Trehalose; L-tryptophan; thiomethyl-sulphoxide-acetaminophen-glucuronide; L-tyrosine; uracil; Urea; L-valine; Xanthine; Zinc.

Subsystem: Exchange/demand reaction